One subsystem of AGORA2 Salmonella enterica subsp enterica serovar Heidelberg str 41565, a genome-scale metabolic model of Salmonella enterica subsp enterica serovar Heidelberg str 41565, version 2.01: 12 reactions and 3 genes.

1. Dihydrouracil Dehydrogenase (NADP) (5,6-dihydro-fluorouracil)
   5,6-Dihydro-5-fluorouracil + Nicotinamide adenine dinucleotide phosphate <-> 5-Fluorouracil + proton + Nicotinamide adenine dinucleotide phosphate - reduced  (cytosol)
   Genes: 1128963.3.412_36.peg

2. 5-aminosalicylic acid acetylation
   5-Aminosalicylic Acid (Mesalamine) + Acetyl-CoA -> N-Acetyl-5-Aminosalicylic Acid + Coenzyme A  (cytosol)
   Genes: 1128963.3.1501_48.peg

3. Chloramphenicol Microbiota nitroreduction, periplasmatic
   Chloramphenicol [periplasm] + proton [cytosol] + Nicotinamide adenine dinucleotide phosphate - reduced [cytosol] <-> Water [cytosol] + Nicotinamide adenine dinucleotide phosphate [cytosol] + Nitrosochloramphenicol [periplasm]

4. Cytochrome Cbb3 oxidase (Ubiquinol), periplasmatic
   4 proton [cytosol] + 0.5 O2 [cytosol] + Ubiquinol-8 [cytosol] -> Water [cytosol] + 4 proton [periplasm] + Ubiquinone-8 [cytosol]

5. Clonazepam Microbiota nitroreduction, periplasmatic
   Clonazepam [periplasm] + 3 proton [cytosol] + 3 Nicotinamide adenine dinucleotide phosphate - reduced [cytosol] <-> 7-Aminoclonazepam [periplasm] + 2 Water [cytosol] + 3 Nicotinamide adenine dinucleotide phosphate [cytosol]

6. Cytosine Deaminase (5-Fluorocytosine)
   5-Fluorocytosine + Water + proton -> 5-Fluorouracil + Ammonium  (cytosol)
   Genes: 1128963.3.2639.peg

7. H+/K+ Gastric/Non-Gastric P-ATPase And ABC ATPase, periplasmatic, EC 3.6.3.10, 3.6.3.12
   ATP [cytosol] + Water [cytosol] + potassium [periplasm] -> ADP [cytosol] + proton [periplasm] + potassium [cytosol] + hydrogenphosphate [cytosol]

8. 5-aminosalicylic acid acetylation
   Acetyl-CoA + Isoniazid <-> N-Acetylisoniazid + Coenzyme A  (cytosol)
   Genes: 1128963.3.1501_48.peg

9. Nitrazepam Microbiota nitroreduction, periplasmatic
   3 proton [periplasm] + 3 Nicotinamide adenine dinucleotide phosphate - reduced [cytosol] + Nitrazepam, Benzalin, Neozepam [periplasm] <-> 7-Amino Nitrozepam [periplasm] + 2 Water [periplasm] + 3 Nicotinamide adenine dinucleotide phosphate [cytosol]

10. Selenate reductase (2-demethylmenaquinone), periplasmatic
   2-Demethylmenaquinol 8 [cytosol] + selenate [periplasm] -> 2-Demethylmenaquinone 8 [cytosol] + Water [periplasm] + selenite [periplasm]

11. Selenate reductase (Menaquinol), periplasmatic
   Menaquinol 8 [cytosol] + selenate [periplasm] -> Water [periplasm] + Menaquinone 8 [cytosol] + selenite [periplasm]

12. NAD(P) transhydrogenase, periplasmatic, EC 1.6.1.1
   2 proton [periplasm] + Nicotinamide adenine dinucleotide - reduced [cytosol] + Nicotinamide adenine dinucleotide phosphate [cytosol] -> 2 proton [cytosol] + Nicotinamide adenine dinucleotide [cytosol] + Nicotinamide adenine dinucleotide phosphate - reduced [cytosol]

Subsystem: Drug metabolism